One subsystem of Generated by homology with MetaCyc database (JunGeng/Microbiota-D3), a genome-scale metabolic model of Phocaeicola dorei DSM 17855: 17 reactions and 17 genes.

reaction | equation | compartment | EC | gene rule | PMID
lysinemdashtRNA ligase | ATP + L-lysine + LYS-tRNAs => AMP + Charged-LYS-tRNAs + diphosphate | system | 6.1.1.6 | lysS [WP_007832091.1] | -
valinemdashtRNA ligase | ATP + L-valine + VAL-tRNAs => AMP + Charged-VAL-tRNAs + diphosphate | system | 6.1.1.9 | GKD17_RS06830 [WP_007837764.1] | -
threoninemdashtRNA ligase | ATP + L-threonine + THR-tRNAs => AMP + Charged-THR-tRNAs + diphosphate | system | 6.1.1.3 | thrS [WP_007832205.1] | -
glutamatemdashtRNA ligase;glutamyl-tRNAGlu synthetase | ATP + L-glutamate + GLT-tRNAs => AMP + Charged-GLT-tRNAs + diphosphate | system | 6.1.1.17 | gltX [WP_007834930.1] | -
asparaginemdashtRNA ligase;asparaginyl-tRNA synthetase | L-asparagine + ASN-tRNAs + ATP => AMP + Charged-ASN-tRNAs + diphosphate | system | 6.1.1.22 | asnS [WP_007831288.1] | -
methioninemdashtRNA ligase | ATP + ALA-tRNAs + L-methionine => AMP + Charged-MET-tRNAs + diphosphate | system | 6.1.1.10 | metG [WP_007839146.1] | -
tryptophanmdashtRNA ligase | ATP + L-tryptophan + TRP-tRNAs => AMP + Charged-TRP-tRNAs + diphosphate | system | 6.1.1.2 | trpS [WP_007830886.1] | -
glutaminyl-tRNA synthetase;glutaminemdashtRNA ligase | ATP + L-glutamine + GLN-tRNAs => AMP + Charged-GLN-tRNAs + diphosphate | system | 6.1.1.18 | GKD17_RS14875 [WP_007832413.1] | -
aspartyl-tRNAAsp synthetase;aspartatemdashtRNA ligase;aspartyl-tRNA synthetase | ASP-tRNAs + ATP + L-aspartate => AMP + Charged-ASP-tRNAs + diphosphate | system | 6.1.1.12 | aspS [WP_007835575.1] | -
methioninemdashtRNA ligase | ATP + ALA-tRNAs + L-methionine => AMP + L-methionyl-tRNA(fMet) + diphosphate | system | 6.1.1.10 | metG [WP_007839146.1] | -
alaninemdashtRNA ligase | ALA-tRNAs + ATP + L-alanine => AMP + Charged-ALA-tRNAs + diphosphate | system | 6.1.1.7 | alaS [WP_007836280.1] | -
phenylalaninemdashtRNA ligase | ATP + L-phenylalanine + PHE-tRNAs => AMP + Charged-PHE-tRNAs + diphosphate | system | 6.1.1.20 | pheT [WP_007835125.1] or pheS [WP_007836992.1] | -
leucinemdashtRNA ligase | ATP + L-leucine + LEU-tRNAs => AMP + Charged-LEU-tRNAs + diphosphate | system | 6.1.1.4 | leuS [WP_007834203.1] | -
tyrosinemdashtRNA ligase | ATP + L-tyrosine + TYR-tRNAs => AMP + Charged-TYR-tRNAs + diphosphate | system | 6.1.1.1 | tyrS [WP_007834279.1] | -
L-serine:tRNASer ligase (AMP-forming);seryl-tRNAser synthetase | ATP + L-serine + SER-tRNAs => AMP + Charged-SER-tRNAs + diphosphate | system | 6.1.1.11 | serS [WP_007833522.1] | -
cysteinemdashtRNA ligase | ATP + L-cysteine + CYS-tRNAs => AMP + Charged-CYS-tRNAs + diphosphate | system | 6.1.1.16 | cysS [WP_007833793.1] | -
argininemdashtRNA ligase | L-arginine + ARG-tRNAs + ATP => AMP + Charged-ARG-tRNAs + diphosphate | system | 6.1.1.19 | argS [WP_007833924.1] | -

Subsystem: tRNA charging